AGORA2 Staphylococcus aureus subsp aureus Btn1260: Purine catabolism
Organism: Staphylococcus aureus subsp aureus Btn1260
10 reactions and 9 genes.

- 5-amino-1-(5-phospho-D-ribosyl)imidazole-4-carboxylate + H+ => 5-amino-1-(5-phospho-D-ribosyl)imidazole + CO2 in the cytosol. 5aizc decarboxylase (EC 4.1.1.21), encoded by (SDAG_RS09290 and SDAG_RS09285) or SDAG_RS09290 or SDAG_RS09285.
- Adenosine + H2O => Adenine + D-ribose in the cytosol. adenosine hydrolase (EC 3.2.2.8), encoded by SDAG_RS18425.
- 2-deoxyadenosine + phosphate <=> 2-Deoxy-D-ribose 1-phosphate + Adenine in the cytosol. Purine-Nucleoside Phosphorylase (Deoxyadenosine) (EC 2.4.2.1), encoded by SDAG_RS14780 or SDAG_RS17940.
- Deoxyguanosine + phosphate <=> 2-Deoxy-D-ribose 1-phosphate + Guanine in the cytosol. Purine-Nucleoside Phosphorylase (Deoxyguanosine) (EC 2.4.2.1, 2.4.2.4), encoded by SDAG_RS17940 or SDAG_RS14780.
- Deoxyinosine + phosphate <=> 2-Deoxy-D-ribose 1-phosphate + Hypoxanthine in the cytosol. Purine-Nucleoside Phosphorylase (Deoxyinosine) (EC 2.4.2.1, 2.4.2.4), encoded by SDAG_RS14780 or SDAG_RS17940.
- Inosine + phosphate <=> Hypoxanthine + alpha-D-Ribose 1-phosphate in the cytosol. Purine-Nucleoside Phosphorylase (Inosine) (EC 2.4.2.1, 2.4.2.15), encoded by SDAG_RS17940 or SDAG_RS14780.
- Guanosine + phosphate <=> Guanine + alpha-D-Ribose 1-phosphate in the cytosol. Purine-Nucleoside Phosphorylase (Guanosine) (EC 2.4.2.1, 2.4.2.15), encoded by SDAG_RS17940 or SDAG_RS14780.
- H2O + IMP => Inosine + phosphate in the cytosol. 5-Nucleotidase (IMP) (EC 3.1.3.5, 3.1.3.99), encoded by SDAG_RS17670.
- 5-Phospho-alpha-D-ribose 1-diphosphate + Xanthine => Diphosphate + Xanthosine 5-phosphate in the cytosol. xanthine phosphoribosyltransferase (EC 2.4.2.22, 2.4.2.8), encoded by 585148.3.1927.peg.
- Diphosphate + Xanthosine 5-phosphate <=> 5-Phospho-alpha-D-ribose 1-diphosphate + Xanthine in the cytosol. Xanthine phosphoribosyltransferase, reversible (EC 2.4.2.22, 2.4.2.8), encoded by SDAG_RS06815 or SDAG_RS19230.

Genes: SDAG_RS09290, SDAG_RS09285, SDAG_RS18425, SDAG_RS17670, SDAG_RS14780, SDAG_RS17940, 585148.3.1927.peg, SDAG_RS06815, SDAG_RS19230